Terpenoid backbone biosynthesis in Rickettsia rickettsii str. Hino
Subsystem of Path2Models BMID000000141695, a genome-scale metabolic model of Rickettsia rickettsii str. Hino. It holds 3 reactions and 3 genes.
The model assigns no subsystems; reactions are grouped by the KEGG pathway of their KEGG reaction, so a group may be only a fragment of its pathway. Arrows are two-way because the pipeline did not curate directions.

1. Isopentenyl-diphosphate delta3-delta2-isomerase, EC 5.3.3.2
   Dimethylallyl diphosphate ⇌ Isopentenyl diphosphate  (intracellular)
   Genes: RPJ_04145
   KEGG R01123

2. (2E,6E)-farnesyl-diphosphate:isopentenyl-diphosphate cistransferase (adding 8 isopentenyl units), EC 2.5.1.31
   Farnesyl diphosphate + 8 Isopentenyl diphosphate ⇌ 8 diphosphate(3-) + Undecaprenyl diphosphate  (intracellular)
   Genes: RPJ_03295
   KEGG R06447

3. (2E,6E)-farnesyl-diphosphate:isopentenyl-diphosphate farnesyltranstransferase (adding 5 isopentenyl units), EC 2.5.1.90
   Farnesyl diphosphate + 5 Isopentenyl diphosphate ⇌ 5 diphosphate(3-) + all-trans-Octaprenyl diphosphate  (intracellular)
   Genes: RPJ_04040
   KEGG R09248